One subsystem of AGORA 1.03 Campylobacter jejuni jejuni M1, a genome-scale metabolic model of Campylobacter jejuni jejuni M1: 113 reactions and 97 genes.

1. Demand for ATP, Cytosolic
   ATP + Water => ADP + proton + hydrogenphosphate  (cytosol)

2. DNA replication
   => DNA replication  (cytosol)
   Genes: 645464.7.peg.987 and 645464.7.peg.3 and (645464.7.peg.1562 or 645464.7.peg.1563) and 645464.7.peg.698 and 645464.7.peg.1034 and 645464.7.peg.1606 and 645464.7.peg.1 and 645464.7.peg.1125 and 645464.7.peg.2 and 645464.7.peg.648 and 645464.7.peg.556

3. Protein biosynthesis
   => Protein biosynthesis  (cytosol)
   Genes: 645464.7.peg.381 and 645464.7.peg.1619 and 645464.7.peg.1618 and 645464.7.peg.1623 and 645464.7.peg.1633 and 645464.7.peg.1035 and 645464.7.peg.772 and 645464.7.peg.1621 and 645464.7.peg.1631 and 645464.7.peg.1632 and 645464.7.peg.157 and 645464.7.peg.199 and 645464.7.peg.368 and 645464.7.peg.854 and 645464.7.peg.91 and 645464.7.peg.460 and 645464.7.peg.1627 and 645464.7.peg.1054 and 645464.7.peg.1148 and 645464.7.peg.350 and 645464.7.peg.1518 and 645464.7.peg.855 and 645464.7.peg.1023 and 645464.7.peg.1237 and 645464.7.peg.1383 and 645464.7.peg.1617 and 645464.7.peg.95 and 645464.7.peg.608 and 645464.7.peg.1409 and 645464.7.peg.1630 and 645464.7.peg.925 and 645464.7.peg.1408 and 645464.7.peg.455 and 645464.7.peg.429 and 645464.7.peg.226 and 645464.7.peg.227 and 645464.7.peg.311 and 645464.7.peg.369 and 645464.7.peg.1517 and 645464.7.peg.1634 and 645464.7.peg.683 and 645464.7.peg.1033 and 645464.7.peg.1626 and 645464.7.peg.1625 and 645464.7.peg.1024 and 645464.7.peg.459 and 645464.7.peg.805 and 645464.7.peg.1629 and 645464.7.peg.1624 and 645464.7.peg.1620 and 645464.7.peg.1163 and 645464.7.peg.731 and 645464.7.peg.477 and 645464.7.peg.1253 and 645464.7.peg.744 and 645464.7.peg.378 and 645464.7.peg.454 and 645464.7.peg.1622 and 645464.7.peg.843 and 645464.7.peg.1635 and 645464.7.peg.1628 and 645464.7.peg.1535 and 645464.7.peg.1200 and 645464.7.peg.1519 and 645464.7.peg.630 and 645464.7.peg.456 and 645464.7.peg.1141 and 645464.7.peg.1636 and 645464.7.peg.694 and 645464.7.peg.1516 and 645464.7.peg.450 and 645464.7.peg.690 and 645464.7.peg.1521 and 645464.7.peg.92

4. RNA transcription
   => RNA transcription  (cytosol)
   Genes: 645464.7.peg.758 and 645464.7.peg.961 and 645464.7.peg.924 and 645464.7.peg.1520 and 645464.7.peg.693 and (645464.7.peg.1234 or 645464.7.peg.1557) and 645464.7.peg.458 and 645464.7.peg.1559 and 645464.7.peg.457 and 645464.7.peg.439

Boundary reactions, cytosol, leaves the system: 4-Hydroxy-benzyl alcohol; 5-deoxyribose; 5-Methylthio-D-ribose; glycolaldehyde; cardiolipin (tetraoctadecanoyl, n-C18:0); cardiolipin (14-methyl-hexadecanoyl, anteiso-C17); cardiolipin (15-methyl-hexadecanoyl, iso-C17); 5-Deoxyadenosine; KDO(2)-lipid IV(A) with laurate.

Boundary reactions, cytosol, both ways: 4,5-dihydroxy-2,3-pentanedione; Produced biomass; Reduced glutathione.

Boundary reactions, extracellular space, both ways: Citrate-Mg; acetate; 2-Oxoglutarate; L-alanine; L-alanyl-L-aspartate; L-alanyl-L-glutamine; L-alanyl-L-glutamate; L-alanylglycine; L-alanyl-L-histidine; L-alanyl-L-leucine; L-alanyl-L-threonine; L-argininium(1+); L-asparagine; arsenite; arsenate; L-aspartate(1-); calcium(2+); Cadmium; L-cysteinylglycine; Chloride; carbon dioxide; Co2+; Cu2+; L-cysteine; Cytidine; laurate; Dimethyl sulfide; Dimethyl sulfoxide; Fe2+; Fe3+; Formate; Fumarate; glycolaldehyde; L-glutamine; L-glutamate(1-); Glycine; Glycyl-L-asparagine; Glycyl-L-aspartate; Glycerol 3-phosphate; Gly-Cys; Glycyl-L-glutamine; Glycyl-L-glutamate; Glycylleucine; Glycyl-L-methionine; Glycylphenylalanine; Glycylproline; Glycyl-L-tyrosine; proton; Water; Hydrogen sulfide; Hexadecanoate (n-C16:0); Hg2+; L-histidine; L-isoleucine; indole-3-acetate; potassium; (R)-lactate; (S)-lactate; L-leucine; L-lysinium(1+); (S)-malate(2-); D-Methionine; L-methionine; L-methionyl-L-alanine; L-methionine-R-sulfoxide; L-Methionine Sulfoxide; magnesium; Mn2+; Menaquinone 7; Sodium; Nicotinate; Nicotinamide; Ammonium; Nitrite; Nitrate; O2; octadecanoate (n-C18:0); Lead; L-phenylalanine; Protoheme; hydrogenphosphate; Diphosphate; L-proline; Putrescine; Pyridoxal; pyruvate; L-serine; sulfate; Succinate; Thiamin; L-threonine; trimethylamine; Trimethylamine N-oxide; tetradecanoate (n-C14:0); L-tyrosine; L-valine; Zinc.

Subsystem: Exchange/demand reaction